One subsystem of rk_C_griseus (natJimenez/eukaryo_methods), a genome-scale metabolic model of an organism or community that the file does not name: 6 reactions and 19 genes.
The model file names no subsystems; reactions are grouped by the subsystem or pathway that their identifiers have in BiGG, VMH, KEGG or MetaCyc, so a group may be only a fragment of its pathway.

1. (S)-methylmalonyl-CoA carboxy-lyase (propanoyl-CoA-forming), EC 4.1.1.-
   (S)-Methylmalonyl-CoA <-> CO2 + Propanoyl-CoA  (system)
   Genes: EGW02092.1
   Rhea 21399 61343; KEGG R00923
   Note: Included by getKEGGModelForOrganism (using HMMs)

2. Propionyladenylate:CoA propionyltransferase, EC 6.2.1.1, 6.2.1.17
   CoA + Propionyladenylate <-> AMP + Propanoyl-CoA  (system)
   Genes: EGW06876.1 or EGW02764.1 or EGW03218.1 or EGW03217.1
   KEGG R00926
   Note: Included by getKEGGModelForOrganism (using HMMs)

3. propanoyl-CoA:electron-transfer flavoprotein 2,3-oxidoreductase, EC 1.3.8.1
   Propanoyl-CoA + Electron-transferring flavoprotein <-> Propenoyl-CoA + Reduced electron-transferring flavoprotein  (system)
   Genes: EGW10595.1
   Rhea 31290; KEGG R04432
   Note: Included by getKEGGModelForOrganism (using HMMs)

4. 2-hydroxybutyrate:NAD+ oxidoreductase, EC 1.1.1.27
   NAD+ + 2-Hydroxybutanoic acid <-> NADH + H+ + 2-Oxobutanoate  (system)
   Genes: EGW00382.1 or EGW00567.1 or EGV91814.1 or EGW00383.1 or EGW03761.1 or EGW00384.1
   Rhea 36374; KEGG R01000
   Note: Included by getKEGGModelForOrganism (using HMMs)

5. ATP:propanoate adenylyltransferase, EC 6.2.1.1, 6.2.1.17
   ATP + Propanoate <-> Diphosphate + Propionyladenylate  (system)
   Genes: EGW06876.1 or EGW02764.1 or EGW03218.1 or EGW03217.1
   KEGG R01354
   Note: Included by getKEGGModelForOrganism (using HMMs)

6. Lactaldehyde:NAD+ 1-oxidoreductase, EC 1.1.1.21
   NAD+ + Lactaldehyde <-> NADH + H+ + Methylglyoxal  (system)
   Genes: EGV95094.1 or EGV94590.1 or EGV98808.1 or EGW14051.1 or EGV95095.1 or EGW14052.1 or EGW14053.1
   KEGG R02531
   Note: Included by getKEGGModelForOrganism (using HMMs)

Genes: EGW02092.1, EGW06876.1, EGW02764.1, EGW03218.1, EGW03217.1, EGW00382.1, EGW00567.1, EGV91814.1, EGW00383.1, EGW03761.1, EGW00384.1, EGV95094.1, EGV94590.1, EGV98808.1, EGW14051.1, EGV95095.1, EGW14052.1, EGW14053.1, EGW10595.1

Subsystem: Propanoate metabolism